1305849.3 (emmamglass/Bacterial_Pathogens_GENRE_Database): Streptomycin biosynthesis
Organism: Enterococcus faecium Aus0085
7 reactions and 17 genes.
The model file names no subsystems; reactions are grouped by the subsystem or pathway that their identifiers have in BiGG, VMH, KEGG or MetaCyc, so a group may be only a fragment of its pathway.
Identifiers like ljo:LJ_0195 are KEGG genes, often of other species, which seem to stand in for this genome's matching genes.

reaction | equation | compartment | EC | gene rule | PMID
Hexokinase | ATP + D-Glucose <-> D-glucose-6-phosphate + ADP + H+ | cytosol | 2.7.1.1, 2.7.1.2 | ljo:LJ_0195 or myl:C3E77_01360 or masw:AM586_23275 or efc:EFAU004_01749 or ptx:ABW99_20025 or rgu:A4W93_04245 | -
Dttp:Alpha-D-Glucose-1-Phosphate Thymidylyltransferase | Glucose-1-phosphate + TTP <-> PPi + dTDPglucose | cytosol | 2.7.7.24 | abao:BEQ56_00080 or efc:EFAU004_01394 | -
Dtdp-Glucose 4,6-Dehydratase | dTDPglucose -> H2O + dTDP-4-oxo-6-deoxy-D-glucose | cytosol | 4.2.1.46 | efau:EFAU085_00936 | -
dTDP-4-dehydro-6-deoxy-D-glucose 3,5-epimerase | dTDP-4-oxo-6-deoxy-D-glucose <-> dTDP-4-oxo-L-rhamnose | cytosol | 5.1.3.13 | efc:EFAU004_01393 or efau:EFAU085_01979 | -
Dtdp-4-Dehydrorhamnose Reductase | NADPH + H+ + dTDP-4-oxo-L-rhamnose <-> dTDP-rhamnose + NADP | cytosol | 1.1.1.133 | efau:EFAU085_00937 | -
Myo-Inositol-1(Or 4)-Monophosphatase | Inositol 3-phosphate + H2O -> Phosphate + L-Inositol | cytosol | 3.1.3.25 | efu:HMPREF0351_11230 | -
myo-Inositol:NAD+ 2-oxidoreductase | NAD + L-Inositol <-> 2-Inosose + NADH + H+ | cytosol | 1.1.1.18 | paen:P40081_11740 or efau:EFAU085_02855 or efau:EFAU085_02854 or lgn:ABM34_10290 | -

Genes: efc:EFAU004_01393, efau:EFAU085_01979, ljo:LJ_0195, myl:C3E77_01360, masw:AM586_23275, efc:EFAU004_01749, ptx:ABW99_20025, rgu:A4W93_04245, paen:P40081_11740, efau:EFAU085_02855, efau:EFAU085_02854, lgn:ABM34_10290, efau:EFAU085_00937, abao:BEQ56_00080, efc:EFAU004_01394, efau:EFAU085_00936, efu:HMPREF0351_11230